One subsystem of iCW773_psilocybin (27410/group-assignment-2021-Group-13-Psilocybin-production-in-Corynebacterium-glutamicum), a genome-scale metabolic model of Corynebacterium glutamicum ATCC 13032: 10 reactions and 12 genes.
The model file names no subsystems; reactions are grouped by the subsystem or pathway that their identifiers have in BiGG, VMH, KEGG or MetaCyc, so a group may be only a fragment of its pathway.

1. phosphoribosylpyrophosphate synthetase, EC 2.7.6.1
   ATP + alpha_D_Ribose 5-phosphate -> AMP + H+ + 5-Phospho-alpha_D_ribose 1_Diphosphate  (cytosol)
   Genes: cg1075

2. ATP phosphoribosyltransferase, EC 2.4.2.17
   ATP + 5-Phospho-alpha_D_ribose 1_Diphosphate -> Diphosphate + 1-(5-Phosphoribosyl)-ATP  (cytosol)
   Genes: cg1698

3. phosphoribosyL_ATP pyrophosphatase, EC 3.6.1.31
   H2O + 1-(5-Phosphoribosyl)-ATP -> H+ + Diphosphate + 1-(5-Phosphoribosyl)-AMP  (cytosol)
   Genes: cg1699

4. phosphoribosyL_AMP cyclohydrolase, EC 3.5.4.19
   H2O + 1-(5-Phosphoribosyl)-AMP -> 1-(5-Phosphoribosyl)-5-[(5-phosphoribosylamino)methylideneamino]imidazole-4-carboxamide  (cytosol)
   Genes: cg2296

5. 1-(5-phosphoribosyl)-5-[(5-phosphoribosylamino)methylideneamino)imidazole-4-carboxamide isomerase, EC 5.3.1.16
   1-(5-Phosphoribosyl)-5-[(5-phosphoribosylamino)methylideneamino]imidazole-4-carboxamide -> 5-[(5-phospho-1_Deoxyribulos-1-ylamino)methylideneamino]-1-(5-phosphoribosyl)imidazole-4-carboxamide  (cytosol)
   Genes: cg2299

6. Imidazole-glyceroL_3-phosphate synthase, EC 2.4.2.-, 4.1.3.-, 4.3.2.
   L_Glutamine + 5-[(5-phospho-1_Deoxyribulos-1-ylamino)methylideneamino]-1-(5-phosphoribosyl)imidazole-4-carboxamide -> 5-Amino-1-(5-Phospho D ribosyl)imidazole-4-carboxamide + D_erythro-1-(ImidazoL_4-yl)glycerol 3-phosphate + L_Glutamate + H+  (cytosol)
   Genes: cg2297 and cg2300

7. imidazoleglyceroL_phosphate dehydratase, EC 4.2.1.19
   D_erythro-1-(ImidazoL_4-yl)glycerol 3-phosphate -> H2O + 3-(ImidazoL_4-yl)-2-oxopropyl phosphate  (cytosol)
   Genes: cg2303

8. histidinoL_phosphate transaminase, EC 2.6.1.9
   L_Glutamate + 3-(ImidazoL_4-yl)-2-oxopropyl phosphate -> 2-Oxoglutarate + L_Histidinol phosphate  (cytosol)
   Genes: cg0267 or cg2304

9. histidinoL_phosphatase, EC 3.1.3.15
   H2O + L_Histidinol phosphate -> L_Histidinol + Phosphate  (cytosol)
   Genes: cg0910

10. histidinol dehydrogenase, EC 1.1.1.23
   H2O + L_Histidinol + 2 NAD+ -> 3 H+ + L_Histidine + 2 NADH  (cytosol)
   Genes: cg2305

Genes: cg1698, cg2305, cg0910, cg0267, cg2304, cg2297, cg2300, cg2303, cg2296, cg1699, cg2299, cg1075

Subsystem: Histidine metabolism